bin_219 (David-Lee86/min-com-choc): Reactions with no subsystem (part 2 of 4)
Organism: an organism or community that the file does not name
717 reactions and 464 genes.

172. RXN-20927
   a 2'-deoxyribonucleoside 5'-triphosphate + a deoxyribonucleic acid → a deoxyribonucleic acid + 2 phosphate  (cytosol)
   Genes: (bin_219_contig12_24798_25373_+) or (bin_219_contig43_6580_9726_+) or (bin_219_contig36_7372_7683_+) or (bin_219_contig8_38715_39122_-) or (bin_219_contig38_42234_43586_+) or (bin_219_contig12_46358_47482_-) or (bin_219_contig42_33746_35968_-) or (bin_219_contig36_5042_7411_+) or (bin_219_contig10_47733_48368_-) or (bin_219_contig36_7830_8084_+) or (bin_219_contig38_43735_44193_+) or (bin_219_contig42_33133_34059_-)

173. RXN-17918
   a [DNA ligase]-N6-(5'-adenylyl)-L-lysine + a 5'-phospho-[DNA] + 2 H+ → an adenosine-5'-diphospho-5'-[DNA] + a [DNA ligase]-L-lysine  (cytosol)

174. RXN-17919
   an adenosine-5'-diphospho-5'-[DNA] + a [DNA]-3'-hydroxyl → a deoxyribonucleic acid + AMP + H+  (cytosol)

175. RXN-17920
   NAD+ + a [DNA ligase]-L-lysine → a [DNA ligase]-N6-(5'-adenylyl)-L-lysine + β-nicotinamide D-ribonucleotide + 2 H+  (cytosol)

176. RXN0-986
   an N1-ethyladenine in DNA + 2-oxoglutarate + dioxygen → an adenine in DNA + acetaldehyde + succinate + CO2  (cytosol)
   Genes: bin_219_contig30_21059_21520_-

177. modification methylase (2.1.1.72-RXN)
   S-adenosyl-L-methionine + an adenine in DNA → S-adenosyl-L-homocysteine + an N6-methyladenine in DNA + H+  (cytosol)
   Genes: bin_219_contig39_9282_10367_+

178. RXN-18737
   an N1-methyladenine in DNA + 2-oxoglutarate + dioxygen → an adenine in DNA + CO2 + formaldehyde + succinate  (cytosol)
   Genes: bin_219_contig30_21059_21520_-

179. DNA oxidative demethylase (RXN-12353)
   a methylated nucleobase within DNA + dioxygen + 2-oxoglutarate → a nucleobase within DNA + CO2 + formaldehyde + succinate  (cytosol)
   Genes: bin_219_contig30_21059_21520_-

180. RXN0-984
   N1-methyladenine + dioxygen + 2-oxoglutarate → adenine + CO2 + formaldehyde + succinate  (cytosol)
   Genes: bin_219_contig30_21059_21520_-

181. RXN-18739
   1-methyl-dAMP + 2-oxoglutarate + dioxygen → dAMP + formaldehyde + succinate + CO2  (cytosol)
   Genes: bin_219_contig30_21059_21520_-

182. RXN0-7280
   1-methyl-dATP + 2-oxoglutarate + dioxygen → dATP + formaldehyde + succinate + CO2  (cytosol)
   Genes: bin_219_contig30_21059_21520_-

183. RXN-14290
   dATP + 2 hydroxyl radical → 2-hydroxy-dATP + H2O  (cytosol)

184. KETOGLUTREDUCT-RXN
   (R)-2-hydroxyglutarate + NAD+ ⇌ 2-oxoglutarate + NADH + H+  (cytosol)
   Genes: bin_219_contig45_10313_11563_-

185. (S)-alpha-hydroxyglutarate dehydrogenase (RXN-16701)
   (S)-2-hydroxyglutarate + NAD+ ⇌ 2-oxoglutarate + NADH + H+  (cytosol)
   Genes: bin_219_contig45_10313_11563_-

186. Formyl-L-methionyl peptide amidohydrolase (3.5.1.88-RXN)
   a [protein] N-terminal-formyl-L-methionine + H2O ⇌ an N-terminal L-methionyl-[protein] + formate  (cytosol)
   Genes: (bin_219_contig29_129241_129909_+) or (bin_219_contig6_11605_12117_-)

187. RXN-22286
   hydrosulfide + H+ ⇌ hydrogen sulfide  (cytosol)

188. RXN-20884
   a polysulfide + glutathione disulfide → a polysulfide + S-sulfanylglutathione + glutathione  (cytosol)

189. RXN-19040
   S-sulfanylglutathione + sulfite + H+ ⇌ glutathione + thiosulfate  (cytosol)
   Genes: bin_219_contig45_6929_7540_+

190. RXN-20693
   2 glutathione + an organic hydroperoxide → glutathione disulfide + H2O + an alcohol  (cytosol)
   Genes: (bin_219_contig42_106140_106349_-) or (bin_219_contig16_26110_27135_-) or (bin_219_contig42_106336_106647_-)

191. RXN-19611
   glutathione + 2,2-dichloroacetate → S-(2-chlorocarboxymethyl)-glutathione + chloride + H+  (cytosol)
   Genes: (bin_219_contig33_12310_12957_-) or (bin_219_contig29_18696_19367_-)

192. CPO (CHLORIDE-PEROXIDASE-RXN)
   an organic molecule + chloride + hydrogen peroxide + H+ → an organochlorine compound + 2 H2O  (cytosol)
   Genes: bin_219_contig30_22410_23234_+

193. RXN-19612
   S-(2-chlorocarboxymethyl)-glutathione + H2O → glyoxylate + glutathione + chloride + H+  (cytosol)

194. RXN-22643
   glutathione + fumarate → S-(2-succinyl)-glutathione  (cytosol)

195. Glycolate:NADP+ oxidoreductase (GLYOXYLATE-REDUCTASE-NADP+-RXN)
   glyoxylate + NADPH + H+ → glycolate + NADP+  (cytosol)
   Genes: bin_219_contig20_6165_7091_-

196. RXN-20687
   a reduced glutaredoxin + an organic hydroperoxide → an oxidized glutaredoxin + H2O + an alcohol  (cytosol)
   Genes: (bin_219_contig42_106140_106349_-) or (bin_219_contig16_26110_27135_-) or (bin_219_contig42_106336_106647_-)

197. RXN-19953
   a [2-Cys peroxiredoxin] with reduced L-cysteine residues + an organic hydroperoxide → a [2-Cys peroxiredoxin] with hydroxylated L-cysteine + an alcohol  (cytosol)

198. RXN-20692
   a [2-Cys peroxiredoxin] with a disulfide bond + a reduced → a [2-Cys peroxiredoxin] with reduced L-cysteine residues + an oxidized  (cytosol)

199. RXN-20689
   a [lipoyl-carrier protein]-N6-[(R)-dihydrolipoyl]-L-lysine + a [2-Cys peroxiredoxin] with a disulfide bond → a [lipoyl-carrier protein]-N6-[(R)-lipoyl]-L-lysine + a [2-Cys peroxiredoxin] with reduced L-cysteine residues  (cytosol)

200. RXN-18703
   a [3-mercaptopyruvate sulfurtransferase]-S-sulfanyl-L-cysteine + a reduced thioredoxin → a [3-mercaptopyruvate sulfurtransferase]-L-cysteine + hydrogen sulfide + an oxidized thioredoxin  (cytosol)

201. RXN-18702
   2-oxo-3-sulfanylpropanoate + a [3-mercaptopyruvate sulfurtransferase]-L-cysteine → a [3-mercaptopyruvate sulfurtransferase]-S-sulfanyl-L-cysteine + pyruvate  (cytosol)

202. ADPREDUCT-RXN (RIBONUCLEOSIDE-DIP-REDUCTI-RXN)
   a ribonucleoside diphosphate + a reduced thioredoxin → a 2'-deoxyribonucleoside 5'-diphosphate + an oxidized thioredoxin + H2O  (cytosol)
   Genes: (bin_219_contig44_26889_27206_-) or (bin_219_contig10_14187_15206_-) or (bin_219_contig44_27191_28396_-) or (bin_219_contig10_15232_17208_-)

203. UDPREDUCT-RXN
   UDP + a reduced thioredoxin → dUDP + an oxidized thioredoxin + H2O  (cytosol)
   Genes: (bin_219_contig44_26889_27206_-) or (bin_219_contig10_14187_15206_-) or (bin_219_contig44_27191_28396_-) or (bin_219_contig10_15232_17208_-)

204. aldose 1-epimerase (RXN-18707)
   an [L-cysteine desulfurase]-S-sulfanyl-L-cysteine + a [TusA]-L-cysteine → an [L-cysteine desulfurase]-L-cysteine + a [TusA sulfur-carrier protein]-S-sulfanyl-L-cysteine  (cytosol)

205. RXN-22697
   an [L-cysteine desulfurase]-S-sulfanyl-L-cysteine + a [molybdopterin synthase sulfurtransferase]-L-cysteine → an [L-cysteine desulfurase]-L-cysteine + a [molybdopterin synthase sulfurtransferase]-S-sulfanyl-L-cysteine  (cytosol)

206. RXN-21565
   an [L-cysteine desulfurase]-S-sulfanyl-L-cysteine + a [bis(guanylyl molybdopterin) cofactor chaperone]-L-cysteine → an [L-cysteine desulfurase]-L-cysteine + a [bis(guanylyl molybdopterin) cofactor chaperone]-S-sulfanyl-L-cysteine  (cytosol)

207. RXN-20789
   UDP-N-acetyl-α-D-glucosamine + a (3R)-3-hydroxydecanoyl-[acp] → UDP-3-O-[(3R)-3-hydroxydecanoyl]-N-acetyl-α-D-glucosamine + a soluble [acyl-carrier protein]  (cytosol)
   Genes: bin_219_contig29_141736_142593_-

208. octanoyl:GcvH transferase (RXN-13037)
   an octanoyl-[acp] + [glycine cleavage system lipoyl-carrier protein]-L-lysine ⇌ a [glycine-cleavage complex H protein] N6-octanoyl-L-lysine + a soluble [acyl-carrier protein] + H+  (cytosol)
   Genes: bin_219_contig27_2727_3428_+

209. RXN-20788
   UDP-3-O-[(3R)-3-hydroxydecanoyl]-N-acetyl-α-D-glucosamine + H2O → UDP-3-O-[(3R)-3-hydroxydecanoyl]-α-D-glucosamine + acetate  (cytosol)
   Genes: bin_219_contig41_49958_50704_+

210. chitooligosaccharide deacetylase (RXN0-7001)
   N,N'-diacetylchitobiose 6'-phosphate + H2O ⇌ N-monoacetylchitobiose 6'-phosphate + acetate  (cytosol)
   Genes: bin_219_contig38_31597_32433_+

211. N-Acetyl-D-galactosamine 6-phosphate amidohydrolase (3.5.1.80-RXN)
   H2O + N-acetyl-D-galactosamine 6-phosphate ⇌ D-galactosamine 6-phosphate + acetate  (cytosol)
   Genes: (bin_219_contig33_5712_6563_+) or (bin_219_contig33_6557_6820_+)

212. RXN-22319
   acetic acid ⇌ acetate + H+  (cytosol)

213. RXN-20787
   a (3R)-3-hydroxydodecanoyl-[acp] + UDP-3-O-[(3R)-3-hydroxydecanoyl]-α-D-glucosamine → UDP-2-N-[(3R)-3-hydroxydodecanoyl]-3-O-[(3R)-3-hydroxydecanoyl]-α-D-glucosamine + a soluble [acyl-carrier protein] + H+  (cytosol)
   Genes: bin_219_contig29_143220_143948_-

214. RXN-22246
   (3R)-3-hydroxyhexadecanoyl-[acp] + UDP-N-acetyl-α-D-glucosamine → UDP-3-O-[(3R)-3-hydroxyhexanoyl]-N-acetyl-α-D-glucosamine + a soluble [acyl-carrier protein]  (cytosol)
   Genes: bin_219_contig29_141736_142593_-

215. RXN-22247
   UDP-3-O-[(3R)-3-hydroxyhexanoyl]-N-acetyl-α-D-glucosamine + H2O → UDP-3-O-[(3R)-3-hydroxy-hexadecanoyl]-α-D-glucosamine + acetate  (cytosol)
   Genes: bin_219_contig41_49958_50704_+

216. RXNI-27
   a (3R)-3-hydroxyoctadecanoyl-[acp] + UDP-3-O-[(3R)-3-hydroxy-hexadecanoyl]-α-D-glucosamine → UDP-2-N-[(3R)-3-hydroxyoctadecanoyl]-3-O-[(3R)-3-hydroxyhexadecanoyl]-α-D-glucosamine + a soluble [acyl-carrier protein] + H+  (cytosol)
   Genes: bin_219_contig29_143220_143948_-

217. RXN-22245
   a (3R)-3-hydroxy-15-methylhexanoyl-[acp] + UDP-3-O-[(3R)-3-hydroxy-hexadecanoyl]-α-D-glucosamine → UDP-2-N-[(3R)-3-hydroxy-16-methylhexadecanoyl]-3-O-[(3R)-3-hydroxyhexadecanoyl]-α-D-glucosamine + a soluble [acyl-carrier protein] + H+  (cytosol)
   Genes: bin_219_contig29_143220_143948_-

218. D-glycero-alpha-D-manno-heptose 1,7-bisphosphate 7-phosphatase (RXN-11365)
   D-glycero-α-D-manno-heptose 1,7-bisphosphate + H2O → D-glycero-α-D-manno-heptose 1-phosphate + phosphate  (cytosol)
   Genes: bin_219_contig42_156497_157285_-

219. RXN-22244
   UDP-N-acetyl-α-D-glucosamine + a (3R)-3-hydroxy-13-methyltetradecanoyl-[acp] → UDP-3-O-[(3R)-3-hydroxy-13-methyltetradecanoyl]-N-acetyl-α-D-glucosamine + a soluble [acyl-carrier protein]  (cytosol)
   Genes: bin_219_contig29_141736_142593_-

220. RXN-22242
   UDP-3-O-[(3R)-3-hydroxy-13-methyltetradecanoyl]-N-acetyl-α-D-glucosamine + H2O → UDP-3-O-[(3R)-3-hydroxy-13-methyltetradecanoyl]-α-D-glucosamine + acetate  (cytosol)
   Genes: bin_219_contig41_49958_50704_+

221. RXN-22241
   a (3R)-3-hydroxy-15-methylhexanoyl-[acp] + UDP-3-O-[(3R)-3-hydroxy-13-methyltetradecanoyl]-α-D-glucosamine → UDP-2-N-[(3R)-3-hydroxy-15-methylhexadecanoyl]-3-O-[(3R)-3-hydroxy-13-methyltetradecanoyl]-α-D-glucosamine + a soluble [acyl-carrier protein] + H+  (cytosol)
   Genes: bin_219_contig29_143220_143948_-

222. RXN-17632
   an N6-(1-hydroxy-2-oxopropyl)-[protein]-L-lysine + H2O → a [protein]-L-lysine + (R)-lactate  (cytosol)
   Genes: (bin_219_contig42_138510_139130_-) or (bin_219_contig42_49328_49855_-)

223. PSUI (TRNA-PSEUDOURIDINE-SYNTHASE-I-RXN)
   a uridine38-40 in tRNA → a pseudouridine38-40 in tRNA  (cytosol)
   Genes: bin_219_contig29_130823_131650_+

224. 10-formyltetrahydrofolate:L-methionyl-tRNA N-formyltransferase (METHIONYL-TRNA-FORMYLTRANSFERASE-RXN)
   an N10-formyltetrahydrofolate + an L-methionyl-[initiator tRNAMet] ⇌ a tetrahydrofolate + an N-formyl-L-methionyl-[initiator tRNAmet] + H+  (cytosol)
   Genes: bin_219_contig29_129916_130830_+

225. RXN-17848
   an L-phenylalanyl-[tRNAPhe] + an N-terminal L-lysyl-[protein] → L-phenylalanyl-L-lysyl-[protein] + a tRNAPhe + H+  (cytosol)
   Genes: bin_219_contig42_108787_109536_-

226. RXN-17847
   an L-phenylalanyl-[tRNAPhe] + an N-terminal arginyl-[protein] → L-phenylalanyl-L-arginyl-[protein] + a tRNAPhe + H+  (cytosol)
   Genes: bin_219_contig42_108787_109536_-

227. N-formyl-L-methionylaminoacyl-tRNA amidohydrolase (3.5.1.27-RXN)
   H2O + an N-formyl-L-methionylaminoacyl-tRNA → a L-methionylaminoacyl-tRNA + formate  (cytosol)
   Genes: (bin_219_contig29_129241_129909_+) or (bin_219_contig6_11605_12117_-)

228. RXN-18603
   an oxidized [NrfB protein] [extracellular] + e- [cytosol] → a reduced [NrfB protein] [extracellular]

229. RNase D (3.1.13.5-RXN)
   a tRNA precursor + H2O → a tRNA + a nucleoside 5'-monophosphate  (cytosol)
   Genes: (bin_219_contig29_120071_120715_+) or (bin_219_contig38_14294_15136_+)

230. RXN-14473
   a nucleoside 5'-monophosphate + H2O → a nucleoside + phosphate  (cytosol)
   Genes: (bin_219_contig25_14395_14778_-) or (bin_219_contig42_142875_143684_-) or (bin_219_contig25_14787_15545_-) or (bin_219_contig47_106439_107170_-)

231. RXN-15831
   an oxidized CycA1 cytochrome [extracellular] + e- [cytosol] → a reduced CycA1 cytochrome [extracellular]

232. RXN0-5248
   NAD+ + H+ + 2 e- → NADH  (cytosol)

233. 23S rRNA pseudouridine955/2504/2580 synthase (RXN-11838)
   uridine955/2504/2580 in 23S rRNA → a pseudouridine955/2504/2580 in 23S rRNA  (cytosol)
   Genes: bin_219_contig42_100271_101278_-

234. CDP diacylglycerol hydrolase (CDPDIGLYPYPHOSPHA-RXN)
   a CDP-diacylglycerol + H2O ⇌ a phosphatidate + CMP + 2 H+  (cytosol)
   Genes: bin_219_contig29_11475_12239_-

235. (R)-2-Methylmalate hydro-lyase (R-2-METHYLMALATE-DEHYDRATASE-RXN)
   (R)-citramalate ⇌ citraconate + H2O  (cytosol)
   Genes: (bin_219_contig41_74295_74921_-) or (bin_219_contig41_74921_76348_-)

236. RXN-18581
   an oxidized [NapC protein] [extracellular] + e- [cytosol] → a reduced [NapC protein] [extracellular]

237. 3-isopropylmalate dehydratase (RXN-13163)
   (2R,3S)-3-isopropylmalate ⇌ (2S)-2-isopropylmalate  (cytosol)
   Genes: (bin_219_contig41_74295_74921_-) or (bin_219_contig41_74921_76348_-)

238. 3-(3'-methylthio)propylmalate oxidoreductase (decarboxylating) (RXNQT-4165)
   3-[(3'-methylsulfanyl)propyl]malate + NAD+ → 6-(methylsulfanyl)-2-oxohexanoate + CO2 + NADH  (cytosol)
   Genes: bin_219_contig41_73189_74298_-

239. RXN-18208
   3-[(3'-methylsulfanyl)propyl]malate + NAD+ ⇌ 3-carboxy-6-(methylsulfanyl)-2-oxohexanoate + NADH + H+  (cytosol)

240. RXN-18209
   3-carboxy-6-(methylsulfanyl)-2-oxohexanoate + H+ → 6-(methylsulfanyl)-2-oxohexanoate + CO2  (cytosol)

241. TRANS-RXN-218.cd (TRANS-RXN-218)
   2 H+ [cytosol] → 2 H+ [extracellular]

242. 3-(4'-methylthio)butylmalate oxidoreductase (decarboxylating) (RXNQT-4168)
   3-[(4'-methylsulfanyl)butyl]malate + NAD+ → 7-(methylsulfanyl)-2-oxoheptanoate + CO2 + NADH  (cytosol)
   Genes: bin_219_contig41_73189_74298_-

243. RXN-18206
   3-[(4'-methylsulfanyl)butyl]malate + NAD+ ⇌ 3-carboxy-7-(methylsulfanyl)-2-oxoheptanoate + NADH + H+  (cytosol)

244. RXN-18207
   3-carboxy-7-(methylsulfanyl)-2-oxoheptanoate + H+ → 7-(methylsulfanyl)-2-oxoheptanoate + CO2  (cytosol)

245. 3-(5'-methylthio)pentylmalate oxidoreductase (decarboxylating) (RXNQT-4171)
   3-[(5'-methylsulfanyl)pentyl]malate + NAD+ → 8-(methylsulfanyl)-2-oxooctanoate + CO2 + NADH  (cytosol)
   Genes: bin_219_contig41_73189_74298_-

246. RXN-18204
   3-[(5'-methylsulfanyl)pentyl]malate + NAD+ ⇌ 3-carboxy-8-(methylsulfanyl)-2-oxooctanoate + NADH + H+  (cytosol)

247. RXN-18205
   3-carboxy-8-(methylsulfanyl)-2-oxooctanoate + H+ → 8-(methylsulfanyl)-2-oxooctanoate + CO2  (cytosol)

248. 3-(6'-methylthio)hexylmalate oxidoreductase (decarboxylating) (RXNQT-4174)
   3-[(6'-methylsulfanyl)hexyl]malate + NAD+ → 9-(methylsulfanyl)-2-oxononanoate + CO2 + NADH  (cytosol)
   Genes: bin_219_contig41_73189_74298_-

249. RXN-18202
   3-[(6'-methylsulfanyl)hexyl]malate + NAD+ ⇌ 3-carboxy-9-(methylsulfanyl)-2-oxononanoate + NADH + H+  (cytosol)

250. RXN-18203
   3-carboxy-9-(methylsulfanyl)-2-oxononanoate + H+ → 9-(methylsulfanyl)-2-oxononanoate + CO2  (cytosol)

251. 3-(7'-methylthio)heptylmalate oxidoreductase (decarboxylating) (RXNQT-4178)
   3-[(7'-methylsulfanyl)heptyl]malate + NAD+ → 10-(methylsulfanyl)-2-oxodecanoate + CO2 + NADH  (cytosol)
   Genes: bin_219_contig41_73189_74298_-

252. RXN-18200
   3-[(7'-methylsulfanyl)heptyl]malate + NAD+ ⇌ 3-carboxy-10-(methylsulfanyl)-2-oxodecanoate + NADH + H+  (cytosol)

253. RXN-18201
   3-carboxy-10-(methylsulfanyl)-2-oxodecanoate + H+ → 10-(methylsulfanyl)-2-oxodecanoate + CO2  (cytosol)

254. RXN-22497
   2-amino-2'-deoxy-N6-[(2S)-succino]adenylate → dZMP + fumarate  (cytosol)
   Genes: bin_219_contig28_3756_4919_+

255. RXN-22498
   ATP + dZMP → ADP + dZDP  (cytosol)
   Genes: bin_219_contig25_102904_103530_-

256. 1-(5'-Phosphoribosyl)-5-amino-4-(N-succinocarboxamide)-imidazole (AICARSYN-RXN)
   5'-phosphoribosyl-4-(N-succinocarboxamide)-5-aminoimidazole ⇌ fumarate + 5-amino-1-(5-phospho-D-ribosyl)imidazole-4-carboxamide  (cytosol)
   Genes: bin_219_contig28_3756_4919_+

257. RXN0-5245
   fumarate + 2 H+ + 2 e- → succinate  (cytosol)

258. RXN-22
   canavaninosuccinate ⇌ L-canavanine + fumarate  (cytosol)
   Genes: bin_219_contig10_52535_53980_+

259. RXN-34
   L-canavanine + H2O ⇌ H+ + L-canaline + urea  (cytosol)
   Genes: bin_219_contig7_41908_42831_-

260. RXN-22606
   L-cysteine + fumarate → S-(2-succinyl)-L-cysteine  (cytosol)

261. 3-isopropylmalate dehydrogenase (RXN-13158)
   (2R,3S)-3-isopropylmalate + NAD+ → 4-methyl-2-oxopentanoate + CO2 + NADH  (cytosol)
   Genes: bin_219_contig41_73189_74298_-

262. R4-RXN
   an organic hydroperoxide + NADH + H+ → an alcohol + H2O + NAD+  (cytosol)
   Genes: (bin_219_contig42_106140_106349_-) or (bin_219_contig16_26110_27135_-) or (bin_219_contig42_106336_106647_-)

263. RXN-20691
   a reduced + NAD+ → an oxidized + NADH + H+  (cytosol)

264. RXN-14986
   3-ethylmalate + NAD+ → 2-oxovalerate + CO2 + NADH  (cytosol)
   Genes: bin_219_contig41_73189_74298_-

265. RXN-14985
   2-oxovalerate + H+ ⇌ 1-butanal + CO2  (cytosol)
   Genes: bin_219_contig25_8955_10646_+

266. RXN-18210
   3-ethylmalate + NAD+ ⇌ 3-ethyl-2-oxosuccinate + NADH + H+  (cytosol)

267. RXN-18211
   3-ethyl-2-oxosuccinate + H+ → 2-oxovalerate + CO2  (cytosol)

268. RXN-19368
   2 ATP + 2 cob(II)alamin-[CblC-CblD complex] + a [reduced flavoprotein] + 2 an apo-["base-off/His-on" B12-enzyme] → 2 a holo-["base-off/His-on" B12-enzyme] + 2 triphosphate + an [oxidized flavoprotein] + 2 a [cyanocobalamin reductase CblC] + 2 a [cobalamin trafficking protein CblD]  (cytosol)
   Genes: bin_219_contig41_66176_66748_-

269. RXN-19365
   adenosylcob(III)alamin-[corrinoid adenosyltranferase] + an apo-["base-off/His-on" B12-enzyme] + H+ → a holo-["base-off/His-on" B12-enzyme] + a  (cytosol)

270. RXN-19344
   cob(II)yrinate a,c-diamide + a → cob(II)yrinate a,c-diamide-[corrinoid adenosyltranferase]  (cytosol)

271. cob(II)yrinic acid-a,c-diamide:FMN oxidoreductase (R343-RXN)
   a [reduced flavoprotein] + 2 cob(II)yrinate a,c-diamide-[corrinoid adenosyltranferase] → an [oxidized flavoprotein] + 2 cob(I)yrinate a,c-diamide-[corrinoid adenosyltranferase] + 2 H+  (cytosol)

272. ATP:cob(I)yrinic acid-a,c-diamide Cobeta-adenosyltransferase (R344-RXN)
   2 ATP + 2 cob(I)yrinate a,c-diamide-[corrinoid adenosyltranferase] → 2 adenosyl-cob(III)yrinate a,c-diamide + 2 triphosphate + 2 a  (cytosol)

273. RXN-19349
   cob(II)alamin-[CblC-CblD complex] + a → cob(II)alamin-[corrinoid adenosyltranferase] + a [cyanocobalamin reductase CblC] + a [cobalamin trafficking protein CblD]  (cytosol)

274. RXN-20690
   a [lipoyl-carrier protein]-N6-[(R)-dihydrolipoyl]-L-lysine + an organic hydroperoxide → a [lipoyl-carrier protein]-N6-[(R)-lipoyl]-L-lysine + H2O + an alcohol  (cytosol)
   Genes: (bin_219_contig42_106140_106349_-) or (bin_219_contig16_26110_27135_-) or (bin_219_contig42_106336_106647_-)

275. ATP:cobinamide Cobeta-adenosyltransferase (BTUR2-RXN)
   2 ATP + 2 cob(II)inamide + a [reduced flavoprotein] → 2 adenosylcobinamide + 2 triphosphate + an [oxidized flavoprotein] + 2 H+  (cytosol)
   Genes: bin_219_contig41_66176_66748_-

276. 3.4.11.2-RXN
   a peptide with an N-terminal L-alanine + H2O → L-alanine + a peptide  (cytosol)
   Genes: bin_219_contig26_79417_82053_-

277. dipeptidyl carboxypeptidase (3.4.15.5-RXN)
   a peptidyl-dipeptidase Dcp substrate + H2O → a peptide + a dipeptide  (cytosol)
   Genes: bin_219_contig26_66160_68112_+

278. MDP (3.4.13.19-RXN)
   H2O + a dipeptide → 2 a proteinogenic amino acid  (cytosol)
   Genes: bin_219_contig34_39106_40065_+

279. Nickel-ABC transport (ABC-20-RXN)
   Ni2+ [extracellular] + ATP [cytosol] + H2O [cytosol] → Ni2+ [cytosol] + ADP [cytosol] + phosphate [cytosol] + H+ [cytosol]
   Genes: bin_219_contig26_53265_53717_-

280. RXN-19335
   2 ATP + 2 cob(II)alamin + a [reduced flavoprotein] → 2 adenosylcobalamin + 2 triphosphate + an [oxidized flavoprotein] + 2 H+  (cytosol)
   Genes: bin_219_contig41_66176_66748_-

281. RXN-19339
   2 ATP + 2 cob(II)yrinate a,c-diamide + a [reduced flavoprotein] → 2 adenosyl-cob(III)yrinate a,c-diamide + 2 triphosphate + an [oxidized flavoprotein] + 2 H+  (cytosol)
   Genes: bin_219_contig41_66176_66748_-

282. RXN0-7005
   (S)-1-pyrroline-5-carboxylate + 2 e- + 3 H+ → L-proline  (cytosol)

283. RXN-19369
   2 ATP + 2 cob(II)alamin-[CblC-CblD complex] + a [reduced flavoprotein] + 2 an apo-methylmalonyl-CoA mutase → 2 adenosylcobalamin-[methylmalonyl-CoA mutase] + 2 triphosphate + an [oxidized flavoprotein] + 2 a [cyanocobalamin reductase CblC] + 2 a [cobalamin trafficking protein CblD]  (cytosol)
   Genes: bin_219_contig41_66176_66748_-

284. RXN-19364
   adenosylcob(III)alamin-[corrinoid adenosyltranferase] + an apo-methylmalonyl-CoA mutase + H+ → adenosylcobalamin-[methylmalonyl-CoA mutase] + a  (cytosol)

285. 2-Phosphoglycolate phosphohydrolase (GPH-RXN)
   H2O + 2-phosphoglycolate → glycolate + phosphate  (cytosol)
   Genes: bin_219_contig16_23733_24398_+

286. RXN-22591
   a peptidoglycan + H2O → a peptidoglycan with N-acetyl-β-D-glucosamine at the reducing end + a peptidoglycan with N-acetylmuramoyl-pentapeptide at the non-reducing end  (cytosol)
   Genes: bin_219_contig16_21545_23671_+

287. RXN-22612
   a peptidoglycan (L. plantarum) + H2O → a peptidoglycan with N-acetyl-β-D-glucosamine at the reducing end (L. plantarum) + a peptidoglycan with N-acetylmuramoyl-pentadepsipeptide at the non-reducing end (L. plantarum)  (cytosol)
   Genes: bin_219_contig16_21545_23671_+

288. RXN-21432
   N-acetyl-β-D-glucosaminyl-(1 → 4)-N-acetyl-β-D-muramate + H2O → N-acetyl-β-D-glucosamine + N-acetyl-D-muramate  (cytosol)
   Genes: bin_219_contig16_21545_23671_+

289. chitotriose β-N-acetylglucosaminidase (RXN-12626)
   N,N',N''-triacetylchitotriose + H2O → N,N'-diacetylchitobiose + N-Acetyl-D-glucosamine  (cytosol)
   Genes: bin_219_contig16_21545_23671_+

290. N,N'-diacetylchitobiose β-N-acetylglucosaminidase (RXN-12625)
   N,N'-diacetylchitobiose + H2O → 2 N-Acetyl-D-glucosamine  (cytosol)
   Genes: bin_219_contig16_21545_23671_+

291. 2-(acetylamino)-4-O-[2-(acetylamino)-2-deoxy-beta-D-glucopyranosyl]-2-deoxy-D-glucopyranose acetylhydrolase (RXN-11313)
   N,N'-diacetylchitobiose + H2O → N-acetyl-β-D-glucosaminyl-(1→4)-D-glucosamine + acetate  (cytosol)
   Genes: bin_219_contig38_31597_32433_+

292. 3.2.1.52-RXN
   an N-acetyl-β-D-hexosaminide + H2O → an N-acetyl-β-D-hexosamine + an alcohol  (cytosol)
   Genes: bin_219_contig16_21545_23671_+

293. phosphatase (4-NITROPHENYLPHOSPHATASE-RXN)
   4-nitrophenyl phosphate + H2O → 4-nitrophenol + phosphate + H+  (cytosol)
   Genes: bin_219_contig47_58191_58763_-

294. Nicotinamide amidohydrolase (NICOTINAMID-RXN)
   nicotinamide + H2O → ammonium + nicotinate  (cytosol)
   Genes: bin_219_contig41_56942_57514_+

295. Nicotinate D-ribonucleotide:pyrophosphate phosphoribosyltransferase (NICOTINATEPRIBOSYLTRANS-RXN)
   nicotinate + 5-phospho-α-D-ribose 1-diphosphate + ATP + H2O → β-nicotinate D-ribonucleotide + diphosphate + ADP + phosphate  (cytosol)
   Genes: bin_219_contig30_18420_19358_-

296. ABC-11-RXN.cp (ABC-11-RXN)
   ATP [cytosol] + a ferric hydroxamate complex [extracellular] + H2O [cytosol] → ADP [cytosol] + phosphate [cytosol] + a ferric hydroxamate complex [cytosol] + H+ [cytosol]
   Genes: bin_219_contig16_19742_20467_+

297. ABC-10-RXN.cp (ABC-10-RXN)
   ATP [cytosol] + iron(III)-enterobactin complex [extracellular] + H2O [cytosol] → ADP [cytosol] + phosphate [cytosol] + iron(III)-enterobactin complex [cytosol] + H+ [cytosol]
   Genes: bin_219_contig16_19742_20467_+

298. RXN-16427
   MoO2-molybdopterin cofactor + ATP + H+ → adenylyl molybdenum cofactor + diphosphate  (cytosol)
   Genes: bin_219_contig9_7703_8542_-

299. RXN2B4Q-49
   UDP-2-acetamido-2,3-dideoxy-3-{[(3R)-3-hydroxyhexadecanoyl]amino}-α-D-glucopyranose + H2O → UDP-3-N-[(3R)-3-hydroxyhexanoyl]-α-3-amino-3-deoxy-D-glucosamine + acetate  (cytosol)
   Genes: bin_219_contig41_49958_50704_+

300. RXN2B4Q-50
   a (3R)-3-hydroxydodecanoyl-[acp] + UDP-3-N-[(3R)-3-hydroxyhexanoyl]-α-3-amino-3-deoxy-D-glucosamine → UDP-2-N-[(3R)-3-hydroxydodecanoyl]-3-N-[(3R)-3-hydroxyhexanoyl]-α-3-amino-3-deoxy-D-glucosamine + a soluble [acyl-carrier protein] + H+  (cytosol)
   Genes: bin_219_contig29_143220_143948_-

301. Fe(III)dicitrate-ABC transport (ABC-9-RXN)
   ATP [cytosol] + iron(III) dicitrate [extracellular] + H2O [cytosol] → ADP [cytosol] + phosphate [cytosol] + iron(III) dicitrate [cytosol] + H+ [cytosol]
   Genes: bin_219_contig16_19742_20467_+

302. RXN-18694
   cyclic pyranopterin phosphate + 2 a thiocarboxylated [SAMP] C-terminal glycine + H2O → 2 a [SAMP] C-terminal glycine + molybdopterin + 4 H+  (cytosol)
   Genes: bin_219_contig9_7194_7706_-

303. RXN-21601
   MoO2-molybdopterin cofactor + molybdopterin + 2 GTP + 3 H+ → bis(guanylyl molybdopterin) cofactor + 2 diphosphate + H2O  (cytosol)
   Genes: bin_219_contig9_7703_8542_-

304. RXN-17772
   L-erythrulose 1-phosphate ⇌ D-erythrulose 4-phosphate  (cytosol)
   Genes: bin_219_contig16_107311_108099_+

305. UDP-N-acetyl-D-glucosamine:N-acetylmuramoyl-pentapeptide-diphosphoundecaprenol 4-beta-N-acetylglucosaminlytransferase (RXN-22615)
   UDP-N-acetyl-α-D-glucosamine + a lipid I → a lipid II + UDP + H+  (cytosol)
   Genes: bin_219_contig41_41246_42343_+

306. N-acetylmuramic acid L-alanine amidase (3.4.24.32-RXN)
   a lipid II + H2O → ditrans,octacis-undecaprenyldiphospho-N-acetyl-(N-acetylglucosaminyl)muramate + a peptidoglycan pentapeptide  (cytosol)
   Genes: bin_219_contig42_22261_23229_-

307. L-Lysine-ABC transport (ABC-3-RXN)
   ATP [cytosol] + L-lysine [extracellular] + H2O [cytosol] → ADP [cytosol] + phosphate [cytosol] + L-lysine [cytosol] + H+ [cytosol]
   Genes: (bin_219_contig7_20973_21746_+) or (bin_219_contig7_27138_27872_+) or (bin_219_contig15_7944_8726_+) or (bin_219_contig18_7270_8016_-)

308. L-Lysine 2,3-aminomutase (LYSINE-23-AMINOMUTASE-RXN)
   L-lysine → L-β-lysine  (cytosol)
   Genes: (bin_219_contig2_33109_33942_-) or (bin_219_contig2_33999_34178_-)

309. L-lysine:[tRNAIle2]-cytidine34 ligase (AMP-forming) (RXN-1961)
   a cytidine34 in tRNAIle2 + L-lysine + ATP → a lysidine34 in tRNAIle2 + AMP + diphosphate + 2 H+  (cytosol)
   Genes: (bin_219_contig42_75618_75848_-) or (bin_219_contig42_74599_75717_-)

310. cis-cyclopropane-Δ19-37-hydroxy-38-methyl-C57:1-[acp] synthase (RXN1G-2544)
   S-adenosyl-L-methionine + a cis-delta19-37-methoxy-38-methyl-C57:1-[acp] → a cis-methoxy-C59-meroacyl-[acp] + S-adenosyl-L-homocysteine + H+  (cytosol)
   Genes: bin_219_contig8_50669_51889_-

311. L-Histidine-ABC transport (ABC-14-RXN)
   ATP [cytosol] + L-histidine [extracellular] + H2O [cytosol] → ADP [cytosol] + phosphate [cytosol] + L-histidine [cytosol] + H+ [cytosol]
   Genes: (bin_219_contig7_20973_21746_+) or (bin_219_contig7_27138_27872_+) or (bin_219_contig15_7944_8726_+) or (bin_219_contig18_7270_8016_-)

312. L-Glutamate-ABC transport (3.6.3.21-RXN)
   H2O [cytosol] + a polar amino acid [extracellular] + ATP [cytosol] → phosphate [cytosol] + a polar amino acid [cytosol] + ADP [cytosol]
   Genes: (bin_219_contig7_20973_21746_+) or (bin_219_contig7_27138_27872_+) or (bin_219_contig15_7944_8726_+) or (bin_219_contig18_7270_8016_-)

313. RXN-7421
   S-adenosyl-L-methionine + a [phospholipid]-oleate → a [phospholipid]-9,10-methyleneoctadecanoate + S-adenosyl-L-homocysteine + H+  (cytosol)
   Genes: bin_219_contig8_50669_51889_-

314. L-Ornithine-ABC transport (ABC-37-RXN)
   ATP [cytosol] + L-ornithine [extracellular] + H2O [cytosol] → ADP [cytosol] + phosphate [cytosol] + L-ornithine [cytosol] + H+ [cytosol]
   Genes: (bin_219_contig7_20973_21746_+) or (bin_219_contig7_27138_27872_+) or (bin_219_contig15_7944_8726_+) or (bin_219_contig18_7270_8016_-)

315. L-Aspartate-ABC transport (TRANS-RXN0-222)
   ATP [cytosol] + L-aspartate [extracellular] + H2O [cytosol] → ADP [cytosol] + L-aspartate [cytosol] + phosphate [cytosol] + H+ [cytosol]
   Genes: (bin_219_contig7_20973_21746_+) or (bin_219_contig7_27138_27872_+) or (bin_219_contig15_7944_8726_+) or (bin_219_contig18_7270_8016_-)

316. 1-(5-Phosphoribosyl)-5-amino-4-carboxyimidazole:L-aspartate ligase (SAICARSYN-RXN)
   ATP + 5-amino-1-(5-phospho-D-ribosyl)imidazole-4-carboxylate + L-aspartate → H+ + ADP + phosphate + 5'-phosphoribosyl-4-(N-succinocarboxamide)-5-aminoimidazole  (cytosol)
   Genes: bin_219_contig28_5059_5823_+

317. L-Aspartate:ammonia ligase (AMP-forming) (RXN-22734)
   ATP + L-aspartate + ammonia → diphosphate + AMP + L-asparagine  (cytosol)

318. RXN-10
   O-ureido-L-homoserine + L-aspartate + ATP → H+ + canavaninosuccinate + AMP + diphosphate  (cytosol)
   Genes: (bin_219_contig2_12064_13023_-) or (bin_219_contig2_11790_12092_-) or (bin_219_contig8_747_1274_+) or (bin_219_contig8_1339_1848_+)

319. RXN1G01-65
   S-adenosyl-L-methionine + a [phospholipid]-palmitoleate → a [phospholipid]-8-(2-hexylcyclopropyl)octanoate + S-adenosyl-L-homocysteine + H+  (cytosol)
   Genes: bin_219_contig8_50669_51889_-

320. L-Glutamate-ABC transport (ABC-13-RXN)
   ATP [cytosol] + L-glutamate [extracellular] + H2O [cytosol] → ADP [cytosol] + phosphate [cytosol] + L-glutamate [cytosol] + H+ [cytosol]
   Genes: (bin_219_contig7_20973_21746_+) or (bin_219_contig7_27138_27872_+) or (bin_219_contig15_7944_8726_+) or (bin_219_contig18_7270_8016_-)

321. cis-Δ21-39-hydroxy-40-methyl-C59:1-[acp] reductase (RXN1G-3641)
   S-adenosyl-L-methionine + a cis-delta21-39-oxo-40-methyl-C59:1-[acp] → a cis-keto-C60-meroacyl-[acp] + S-adenosyl-L-homocysteine + H+  (cytosol)
   Genes: bin_219_contig8_50669_51889_-

322. L-Glutamine-ABC transport (ABC-12-RXN)
   ATP [cytosol] + L-glutamine [extracellular] + H2O [cytosol] → ADP [cytosol] + phosphate [cytosol] + L-glutamine [cytosol] + H+ [cytosol]
   Genes: (bin_219_contig7_20973_21746_+) or (bin_219_contig7_27138_27872_+) or (bin_219_contig15_7944_8726_+) or (bin_219_contig18_7270_8016_-)

323. 6.3.5.7-RXN
   L-glutamine + an L-glutamyl-[tRNAGln] + ATP + H2O → L-glutamate + an L-glutaminyl-[tRNAGln] + phosphate + ADP + H+  (cytosol)
   Genes: (bin_219_contig20_13813_14733_-) or (bin_219_contig12_103349_104836_+) or (bin_219_contig20_14769_15062_-) or (bin_219_contig12_104833_105654_+)

324. Asn-tRNAAsn:L-glutamine amido-ligase (ADP-forming) (6.3.5.6-RXN)
   L-glutamine + an L-aspartyl-[tRNAAsn] + ATP + H2O → L-glutamate + an L-asparaginyl-[tRNAAsn] + phosphate + ADP + H+  (cytosol)
   Genes: (bin_219_contig20_13813_14733_-) or (bin_219_contig12_103349_104836_+) or (bin_219_contig20_14769_15062_-) or (bin_219_contig12_104833_105654_+)

325. L-asparaginyl-tRNAasn hydrolase (RXN-12460)
   an L-asparaginyl-[tRNAAsn] + H2O → L-asparagine + tRNAAsn + H+  (cytosol)
   Genes: bin_219_contig44_59179_59745_+

326. L-Arginine-ABC transport (ABC-4-RXN)
   ATP [cytosol] + L-arginine [extracellular] + H2O [cytosol] → ADP [cytosol] + phosphate [cytosol] + L-arginine [cytosol] + H+ [cytosol]
   Genes: (bin_219_contig7_20973_21746_+) or (bin_219_contig7_27138_27872_+) or (bin_219_contig15_7944_8726_+) or (bin_219_contig18_7270_8016_-)

327. 16S rRNA (adenine1518-N6/adenine1519-N6)-dimethyltransferase (RXN-11633)
   4 S-adenosyl-L-methionine + adenine1518/adenine1519 in 16S rRNA → N6-dimethyladenine1518/N6-dimethyladenine1519in 16S rRNA + 4 S-adenosyl-L-homocysteine + 4 H+  (cytosol)
   Genes: bin_219_contig8_49843_50661_+

328. N-Carbamoylputrescine amidohydrolase (N-CARBAMOYLPUTRESCINE-AMIDASE-RXN)
   2 H+ + N-carbamoylputrescine + H2O ⇌ putrescine + CO2 + ammonium  (cytosol)
   Genes: bin_219_contig15_5344_6303_+

329. Serratia marcescens nuclease (3.1.30.1-RXN)
   a generic polynucleotide substrate + H2O → a 5'-phosphomononucleotide + a 5'-phosphooligonucleotide  (cytosol)
   Genes: bin_219_contig26_28656_29558_+

330. Thiosulfate-ABC transport (ABC-7-RXN)
   ATP [cytosol] + thiosulfate [extracellular] + H2O [cytosol] → ADP [cytosol] + phosphate [cytosol] + thiosulfate [cytosol] + H+ [cytosol]
   Genes: bin_219_contig15_18859_19209_-

331. Sulfate-ABC transport (ABC-70-RXN)
   ATP [cytosol] + sulfate [extracellular] + H2O [cytosol] → ADP [cytosol] + sulfate [cytosol] + phosphate [cytosol] + H+ [cytosol]
   Genes: bin_219_contig15_18859_19209_-

332. ATP phosphohydrolase (protein-secreting) (RXN-11109)
   wound RNA + ATP + H2O → an unwound RNA + ADP + phosphate + H+  (cytosol)
   Genes: (bin_219_contig14_3625_4575_-) or (bin_219_contig17_9388_11811_+) or (bin_219_contig25_95296_96594_-) or (bin_219_contig29_32353_34587_+) or (bin_219_contig21_4021_5316_-) or (bin_219_contig30_27803_30304_+)

333. RXN0-5244-yeast
   ubiquinone-6 + 2 H+ + 2 e- → ubiquinol-6  (cytosol)

334. 16S rRNA (cytosine1402-N4)-methyltransferase (RXN-11638)
   S-adenosyl-L-methionine + a cytidine1402 in 16S rRNA → S-adenosyl-L-homocysteine + an N4-methylcytidine1402 in 16S rRNA + H+  (cytosol)
   Genes: (bin_219_contig41_30949_31140_+) or (bin_219_contig41_31154_31921_+)

335. 5-methyluridine54 tRNA methyltransferase (TRNA-URACIL-5--METHYLTRANSFERASE-RXN)
   S-adenosyl-L-methionine + a uracil54 in tRNA → a 5-methyluracil54 in tRNA + S-adenosyl-L-homocysteine + H+  (cytosol)
   Genes: (bin_219_contig40_13976_14575_-) or (bin_219_contig40_13251_13880_-)

336. 23S rRNA (uracil1939-C5)-methyltransferase (RXN-11601)
   S-adenosyl-L-methionine + a uracil1939 in 23S rRNA → a 5-methyluracil1939 in 23S rRNA + S-adenosyl-L-homocysteine + H+  (cytosol)
   Genes: (bin_219_contig40_13976_14575_-) or (bin_219_contig40_13251_13880_-)

337. Urea-1-carboxylate amidohydrolase (ALLOPHANATE-HYDROLASE-RXN)
   urea-1-carboxylate + H2O + 3 H+ → 2 ammonium + 2 CO2  (cytosol)
   Genes: bin_219_contig26_127069_128073_-

338. ADPglucose sugarphosphohydrolase (ADPSUGPPHOSPHAT-RXN)
   an ADP-sugar + H2O ⇌ AMP + an α-D-aldose 1-phosphate + 2 H+  (cytosol)
   Genes: bin_219_contig26_114382_115101_+

339. 6-hydroxynicotinic acid monooxygenase (RXN-7573)
   6-hydroxynicotinate + NADH + 2 H+ + dioxygen → 2,5-dihydroxypyridine + NAD+ + CO2 + H2O  (cytosol)
   Genes: bin_219_contig13_1_483_-

340. RXN-11217
   hydantoin + H2O ⇌ N-carbamoylglycine + H+  (cytosol)
   Genes: bin_219_contig7_12925_14313_-

341. 3.4.11.1-RXN
   a peptide with an N-terminal Xaa-L-proline + H2O → a proteinogenic amino acid + a peptide with an N-terminal L-proline + H+  (cytosol)
   Genes: (bin_219_contig29_31107_31958_-) or (bin_219_contig29_30682_31041_-) or (bin_219_contig12_99472_101253_+) or (bin_219_contig8_39176_40648_-)